Cardiolipin Biosynthesis CL(18:1(9Z)/22:5(4Z,7Z,10Z,13Z,16Z)/18:4(6Z,9Z,12Z,15Z)/20:3(11Z,14Z,17Z)) (SMP0293441, PW299067)

Organism: Mus musculus
Category: Metabolite Pathway / Metabolic
Propagated by homology from PW217689

Description:
Cardiolipin (CL) is an important component of the inner mitochondrial membrane where it constitutes about 20% of the total lipid composition. It is essential for the optimal function of numerous enzymes that are involved in mitochondrial energy metabolism (Wikipedia). Cardiolipin biosynthesis occurs mainly in the mitochondria, but there also exists an alternative synthesis route for CDP-diacylglycerol that takes place in the endoplasmic reticulum. This second route may supplement this pathway. All membrane-localized enzymes are coloured dark green in the image. First, dihydroxyacetone phosphate (or glycerone phosphate) from glycolysis is used by the cytosolic enzyme glycerol-3-phosphate dehydrogenase [NAD(+)] to synthesize sn-glycerol 3-phosphate. Second, the mitochondrial outer membrane enzyme glycerol-3-phosphate acyltransferase esterifies an acyl-group to the sn-1 position of sn-glycerol 3-phosphate to form 1-acyl-sn-glycerol 3-phosphate (lysophosphatidic acid or LPA). Third, the enzyme 1-acyl-sn-glycerol-3-phosphate acyltransferase converts LPA into phosphatidic acid (PA or 1,2-diacyl-sn-glycerol 3-phosphate) by esterifying an acyl-group to the sn-2 position of the glycerol backbone. PA is then transferred to the inner mitochondrial membrane to continue cardiolipin synthesis. Fourth, magnesium-dependent phosphatidate cytidylyltransferase catalyzes the conversion of PA into CDP-diacylglycerol. Fifth, CDP-diacylglycerol--glycerol-3-phosphate 3-phosphatidyltransferase synthesizes phosphatidylglycerophosphate (PGP). Sixth, phosphatidylglycerophosphatase and protein-tyrosine phosphatase dephosphorylates PGP to form phosphatidylglycerol (PG). Last, cardiolipin synthase catalyzes the synthesis of cardiolipin by transferring a phosphatidyl group from a second CDP-diacylglycerol to PG. It requires a divalent metal cation cofactor.

Proteins:
Glycerol-3-phosphate dehydrogenase [NAD(+)], cytoplasmic (Gpd1, P13707); Glycerol-3-phosphate dehydrogenase [NAD(+)], cytoplasmic (Gpd1, Q5DTS5); 1-Acyl-sn-glycerol-3-phosphate acyltransferase epsilon (Agpat5, Q9D1E8); 1-acyl-sn-glycerol-3-phosphate acyltransferase epsilon (Agpat5, Q8CGN6); Phosphatidate cytidylyltransferase 2 (Cds2, Q99L43); Phosphatidate cytidylyltransferase 2 (Cds2, Q6NSU1); CDP-diacylglycerol--glycerol-3-phosphate 3-phosphatidyltransferase, mitochondrial (Pgs1, Q8BHF7); CDP-diacylglycerol--glycerol-3-phosphate 3-phosphatidyltransferase, mitochondrial (Pgs1, Q8R4R7); Phosphatidylglycerophosphatase and protein-tyrosine phosphatase 1 (Ptpmt1, Q66GT5); Phosphatidylglycerophosphatase and protein-tyrosine phosphatase 1 (Ptpmt1, Q9D622); Glycerol-3-phosphate acyltransferase; Cardiolipin synthase

Genes in the diagram:
Gpam, Crls1

Metabolites:
CDP-DG(18:1(9Z)/22:5(4Z,7Z,10Z,13Z,16Z)); Coenzyme A; Cytidine monophosphate; Cytidine triphosphate; Dihydroxyacetone phosphate; Glycerol 3-phosphate; Hydrogen Ion; LysoPA(18:1(9Z)/0:0); NAD; NADH; Oleoyl-CoA; Osbondoyl-CoA; PA(18:1(9Z)/22:5(4Z,7Z,10Z,13Z,16Z)); PG(16:0/16:0); PGP(18:1(9Z)/22:5(4Z,7Z,10Z,13Z,16Z)); Phosphate; Pyrophosphate; Water

Reactions among these elements:
1. Dihydroxyacetone phosphate + NADH => Glycerol 3-phosphate + NAD; enzyme: Glycerol-3-phosphate dehydrogenase [NAD(+)], cytoplasmic (Gpd1)
2. Oleoyl-CoA + Glycerol 3-phosphate => Coenzyme A + LysoPA(18:1(9Z)/0:0); enzyme: Glycerol-3-phosphate acyltransferase (Gpam), glycerol-3-phosphate acyltransferase
3. LysoPA(18:1(9Z)/0:0) + Osbondoyl-CoA => PA(18:1(9Z)/22:5(4Z,7Z,10Z,13Z,16Z)) + Coenzyme A; enzyme: 1-Acyl-sn-glycerol-3-phosphate acyltransferase epsilon (Agpat5)
4. Cytidine triphosphate + PA(18:1(9Z)/22:5(4Z,7Z,10Z,13Z,16Z)) => Pyrophosphate + CDP-DG(18:1(9Z)/22:5(4Z,7Z,10Z,13Z,16Z)); enzyme: Phosphatidate cytidylyltransferase 2 (Cds2)
5. CDP-DG(18:1(9Z)/22:5(4Z,7Z,10Z,13Z,16Z)) + Glycerol 3-phosphate => PGP(18:1(9Z)/22:5(4Z,7Z,10Z,13Z,16Z)) + Cytidine monophosphate; enzyme: CDP-diacylglycerol--glycerol-3-phosphate 3-phosphatidyltransferase, mitochondrial (Pgs1)

References:
PMID 3027100, PMID 3755721, PMID 3015943, PMID 1721057, PMID 16682971, PMID 16141072